ModelinRefCondition_cys_L_c (bgoli/cbmpy-dev): Glycerophospholipid metabolism
Organism: an organism or community that the file does not name
24 reactions.
The model file names no subsystems; reactions are grouped by the subsystem or pathway that their identifiers have in BiGG, VMH, KEGG or MetaCyc, so a group may be only a fragment of its pathway.

1. glycerol-3-phosphate acyltransferase (C16_1) (G3PAT161), EC 2.3.1.15
   cis-hexadec-9-enoyl-[acyl-carrier protein] (n-C16_1) + Glycerol 3-phosphate -> acyl carrier protein + 1-hexadec-9-enoyl-sn-glycerol 3-phosphate  (cytosol)

2. 1-hexadec-7-enoyl-sn-glycerol 3-phosphate O-acyltransferase (n-C16_1) (AGPAT161), EC 2.3.1.51
   cis-hexadec-9-enoyl-[acyl-carrier protein] (n-C16_1) + 1-hexadec-9-enoyl-sn-glycerol 3-phosphate -> acyl carrier protein + 1,2-dihexadec-9-enoyl-sn-glycerol 3-phosphate  (cytosol)

3. Phosphatidate phosphatase (n-C16_1) (PAPA161)
   H2O + 1,2-dihexadec-9-enoyl-sn-glycerol 3-phosphate -> Phosphate + 1,2-Diacyl-sn-glycerol (dihexadec-9-enoyl, n-C16_1)  (cytosol)

4. CDP-diacylglycerol synthetase (n-C16_1) (DASYN161), EC 2.7.7.41
   H+ + 1,2-dihexadec-9-enoyl-sn-glycerol 3-phosphate + CTP -> Diphosphate + CDP-1,2-dihexadec-9-enoylglycerol  (cytosol)

5. Phosphatidylglycerol synthase (n-C16_1) (PGSA161), EC 2.7.8.5
   CDP-1,2-dihexadec-9-enoylglycerol + Glycerol 3-phosphate -> H+ + CMP + Phosphatidylglycerophosphate (dihexadec-9-enoyl, n-C16_1)  (cytosol)

6. phosphatidylglycerol phosphate phosphatase (n-C16_1) (PGPP161), EC 3.1.3.27
   H2O + Phosphatidylglycerophosphate (dihexadec-9-enoyl, n-C16_1) -> Phosphate + Phosphatidylglycerol (dihexadec-9-enoyl, n-C16_1)  (cytosol)

7. glycerol-3-phosphate acyltransferase (C16_0) (G3PAT160), EC 2.3.1.15
   Palmitoyl-ACP (n-C16_0ACP) + Glycerol 3-phosphate -> acyl carrier protein + 1-hexadecanoyl-sn-glycerol 3-phosphate  (cytosol)

8. 1-hexadecanoyl-sn-glycerol 3-phosphate O-acyltransferase (n-C16_0) (AGPAT160), EC 2.3.1.51
   Palmitoyl-ACP (n-C16_0ACP) + 1-hexadecanoyl-sn-glycerol 3-phosphate -> acyl carrier protein + 1,2-dihexadecanoyl-sn-glycerol 3-phosphate  (cytosol)

9. CDP-diacylglycerol synthetase (n-C16_0) (DASYN160), EC 2.7.7.41
   H+ + 1,2-dihexadecanoyl-sn-glycerol 3-phosphate + CTP -> Diphosphate + CDP-1,2-dihexadecanoylglycerol  (cytosol)

10. Phosphatidylglycerol synthase (n-C16_0) (PGSA160), EC 2.7.8.5
   CDP-1,2-dihexadecanoylglycerol + Glycerol 3-phosphate -> H+ + CMP + Phosphatidylglycerophosphate (dihexadecanoyl, n-C16_0)  (cytosol)

11. phosphatidylglycerol phosphate phosphatase (n-C16_0) (PGPP160), EC 3.1.3.27
   H2O + Phosphatidylglycerophosphate (dihexadecanoyl, n-C16_0) -> Phosphate + Phosphatidylglycerol (dihexadecanoyl, n-C16_0)  (cytosol)

12. Phosphatidate phosphatase (n-C16_0) (PAPA160), EC 3.1.3.4
   H2O + 1,2-dihexadecanoyl-sn-glycerol 3-phosphate -> Phosphate + 1,2-Diacyl-sn-glycerol (dihexadecanoyl, n-C16_0)  (cytosol)

13. glycerol-3-phosphate acyltransferase (C18_1) (G3PAT181), EC 2.3.1.15
   cis-octadec-11-enoyl-[acyl-carrier protein] (n-C18_1) + Glycerol 3-phosphate -> acyl carrier protein + 1-octadec-11-enoyl-sn-glycerol 3-phosphate  (cytosol)

14. 1-octadec-7-enoyl-sn-glycerol 3-phosphate O-acyltransferase (n-C18_1) (AGPAT181), EC 2.3.1.51
   1-octadec-11-enoyl-sn-glycerol 3-phosphate + cis-octadec-11-enoyl-[acyl-carrier protein] (n-C18_1) -> acyl carrier protein + 1,2-dioctadec-11-enoyl-sn-glycerol 3-phosphate  (cytosol)

15. CDP-diacylglycerol synthetase (n-C18_1) (DASYN181), EC 2.7.7.41
   H+ + 1,2-dioctadec-11-enoyl-sn-glycerol 3-phosphate + CTP -> Diphosphate + CDP-1,2-dioctadec-11-enoylglycerol  (cytosol)

16. Phosphatidylglycerol synthase (n-C18_1) (PGSA181), EC 2.7.8.5
   CDP-1,2-dioctadec-11-enoylglycerol + Glycerol 3-phosphate -> H+ + CMP + Phosphatidylglycerophosphate (dioctadec-11-enoyl, n-C18_1)  (cytosol)

17. phosphatidylglycerol phosphate phosphatase (n-C18_1) (PGPP181), EC 3.1.3.27
   H2O + Phosphatidylglycerophosphate (dioctadec-11-enoyl, n-C18_1) -> Phosphate + Phosphatidylglycerol (dioctadec-enoyl, n-C18_1)  (cytosol)

18. Phosphatidate phosphatase (n-C18_1) (PAPA181)
   H2O + 1,2-dioctadec-11-enoyl-sn-glycerol 3-phosphate -> Phosphate + 1,2-Diacyl-sn-glycerol (dioctadec-11-enoyl, n-C18_1)  (cytosol)

19. glycerol-3-phosphate acyltransferase (C18_0) (G3PAT180), EC 2.3.1.15
   Octadecanoyl-ACP (n-C18_0ACP) + Glycerol 3-phosphate -> acyl carrier protein + 1-octadecanoyl-sn-glycerol 3-phosphate  (cytosol)

20. 1-octadecanoyl-sn-glycerol 3-phosphate O-acyltransferase (n-C18_0) (AGPAT180), EC 2.3.1.51
   1-octadecanoyl-sn-glycerol 3-phosphate + Octadecanoyl-ACP (n-C18_0ACP) -> acyl carrier protein + 1,2-dioctadecanoyl-sn-glycerol 3-phosphate  (cytosol)

21. Phosphatidate phosphatase (n-C18_0) (PAPA180)
   H2O + 1,2-dioctadecanoyl-sn-glycerol 3-phosphate -> Phosphate + 1,2-Diacyl-sn-glycerol (dioctadecanoyl, n-C18_0)  (cytosol)

22. CDP-diacylglycerol synthetase (n-C18_0) (DASYN180), EC 2.7.7.41
   H+ + 1,2-dioctadecanoyl-sn-glycerol 3-phosphate + CTP -> Diphosphate + CDP-1,2-dioctadecanoylglycerol  (cytosol)

23. Phosphatidylglycerol synthase (n-C18_0) (PGSA180), EC 2.7.8.5
   CDP-1,2-dioctadecanoylglycerol + Glycerol 3-phosphate -> H+ + CMP + Phosphatidylglycerophosphate (dioctadecanoyl, n-C18_0)  (cytosol)

24. phosphatidylglycerol phosphate phosphatase (n-C18_0) (PGPP180), EC 3.1.3.27
   H2O + Phosphatidylglycerophosphate (dioctadecanoyl, n-C18_0) -> Phosphate + Phosphatidylglycerol (dioctadecanoyl, n-C18_0)  (cytosol)